Pathway: Carotenoid biosynthesis - Ralstonia pickettii 12D
KEGG pathway rpf00906
Organism: Ralstonia pickettii 12D (Prokaryotes > Bacteria > Betaproteobacteria > Ralstonia)
Genes are placed on KEGG's reference pathway by orthology. The organism may not use every step.
Class: Metabolism > Metabolism of terpenoids and polyketides

## Reactions
* Geranylgeranyl diphosphate => Prephytoene diphosphate. 2 Geranylgeranyl diphosphate <=> Diphosphate + Prephytoene diphosphate (R02065, EC 2.5.1.32). Catalysed by 15-cis-phytoene synthase: Rpic12D_1565.
* Prephytoene diphosphate => 15-cis-Phytoene. Prephytoene diphosphate <=> Diphosphate + 15-cis-Phytoene (R04218, EC 2.5.1.32). Catalysed by 15-cis-phytoene synthase: Rpic12D_1565.
* Prephytoene diphosphate => 15-cis-Phytoene. Prephytoene diphosphate <=> all-trans-Phytoene + Diphosphate (R07270, EC 2.5.1.32). Catalysed by 15-cis-phytoene synthase: Rpic12D_1565.
